Transport, extracellular in Clostridium difficile CD196 (part 1 of 2)
Subsystem of AGORA2 Clostridium difficile CD196, a genome-scale metabolic model of Clostridium difficile CD196, version 2.01. It holds 182 reactions and 197 genes.

1. 1,3-propanediol transporter via diffusion (13PPDt)
   Propane-1,3-diol [extracellular space] <-> Propane-1,3-diol [cytosol]

2. 2-methylbutyrate transport via proton symport (2MBUTt2r)
   2-methylbutyrate [extracellular space] + H+ [extracellular space] <-> 2-methylbutyrate [cytosol] + H+ [cytosol]

3. (3,4-dihydroxyphenyl)acetate transport in via proton symport reversible (34DHPHAt2r)
   (3,4-dihydroxyphenyl)acetate [extracellular space] + H+ [extracellular space] <-> (3,4-dihydroxyphenyl)acetate [cytosol] + H+ [cytosol]

4. (4-hydroxyphenyl)acetaldehyde transport in via proton symport reversible (4HOXPACDt2r)
   (4-hydroxyphenyl)acetaldehyde [extracellular space] + H+ [extracellular space] <-> (4-hydroxyphenyl)acetaldehyde [cytosol] + H+ [cytosol]

5. trans-4-hydroxy-L-proline transport (4HPRO_LTt)
   trans-4-hydroxy-L-proline [extracellular space] + H+ [extracellular space] <-> trans-4-hydroxy-L-proline [cytosol] + H+ [cytosol]

6. 4-methylcatechol transport via proton symport (4MCATt2r)
   4-Methylcatechol [extracellular space] + H+ [extracellular space] <-> 4-Methylcatechol [cytosol] + H+ [cytosol]

7. 5-Aminopentanoate transport via proton symport (5APTNt2r)
   5-Aminopentanoate [extracellular space] + H+ [extracellular space] <-> 5-Aminopentanoate [cytosol] + H+ [cytosol]

8. Transport of 5-S-Methyl-5-Thioadenosine (5MTAte)
   5-Methylthioadenosine [extracellular space] <-> 5-Methylthioadenosine [cytosol]

9. Transport of 4-Aminobutyrate  via Proton Symport, Reversible (ABUTt2r)
   4-Aminobutanoate [extracellular space] + H+ [extracellular space] <-> 4-Aminobutanoate [cytosol] + H+ [cytosol]

10. Acetaldehyde Reversible Transport (ACALDt)
   Acetaldehyde [extracellular space] <-> Acetaldehyde [cytosol]

11. N-Acetyl-D-glucosamine transport via PEP:Pyr PTS (ACGApts), EC 2.7.1.69
   N-acetyl-D-glucosamine [extracellular space] + Phosphoenolpyruvate [cytosol] -> N-acetyl-D-glucosamine 6-phosphate(2-) [cytosol] + Pyruvate [cytosol]
   Genes: (645462.11.peg.3061 or 645462.11.peg.3048) and 645462.11.peg.2753 and (645462.11.peg.3061 or 645462.11.peg.3048)

12. Transport of Pyruvate Reversible via Proton Symport (PYRt2r)
   H+ [extracellular space] + Pyruvate [extracellular space] <-> H+ [cytosol] + Pyruvate [cytosol]

13. acetate transporter (ACtr)
   Acetate [extracellular space] <-> Acetate [cytosol]

14. adenine transport in via proton symport (ADEt2)
   Adenine [extracellular space] + H+ [extracellular space] -> Adenine [cytosol] + H+ [cytosol]

15. L-alanyl-L-aspartate transport via ABC system (ALAASPabc)
   L-alanyl-L-aspartate [extracellular space] + ATP [cytosol] + H2O [cytosol] -> ADP [cytosol] + L-alanyl-L-aspartate [cytosol] + H+ [cytosol] + phosphate [cytosol]
   Genes: (645462.11.peg.849 or 645462.11.peg.2667) or (645462.11.peg.848 or 645462.11.peg.2668) or (645462.11.peg.2666 or 645462.11.peg.850) or (645462.11.peg.2670 or 645462.11.peg.847)

16. L-alanyl-L-glutamine transport via ABC system (ALAGLNabc)
   L-alanyl-L-glutamine [extracellular space] + ATP [cytosol] + H2O [cytosol] -> ADP [cytosol] + L-alanyl-L-glutamine [cytosol] + H+ [cytosol] + phosphate [cytosol]
   Genes: (645462.11.peg.849 or 645462.11.peg.2667) or (645462.11.peg.848 or 645462.11.peg.2668) or (645462.11.peg.2666 or 645462.11.peg.850) or (645462.11.peg.2670 or 645462.11.peg.847)

17. L-alanyl-L-glutamate transport via ABC system (ALAGLUabc)
   L-alanyl-L-glutamate [extracellular space] + ATP [cytosol] + H2O [cytosol] -> ADP [cytosol] + L-alanyl-L-glutamate [cytosol] + H+ [cytosol] + phosphate [cytosol]
   Genes: (645462.11.peg.849 or 645462.11.peg.2667) or (645462.11.peg.848 or 645462.11.peg.2668) or (645462.11.peg.2666 or 645462.11.peg.850) or (645462.11.peg.2670 or 645462.11.peg.847)

18. L-alanylglycine transport via ABC system (ALAGLYabc)
   L-alanylglycine [extracellular space] + ATP [cytosol] + H2O [cytosol] -> ADP [cytosol] + L-alanylglycine [cytosol] + H+ [cytosol] + phosphate [cytosol]
   Genes: (645462.11.peg.849 or 645462.11.peg.2667) or (645462.11.peg.848 or 645462.11.peg.2668) or (645462.11.peg.2666 or 645462.11.peg.850) or (645462.11.peg.2670 or 645462.11.peg.847)

19. L-alanyl-L-histidine transport via ABC system (ALAHISabc)
   L-alanyl-L-histidine [extracellular space] + ATP [cytosol] + H2O [cytosol] -> ADP [cytosol] + L-alanyl-L-histidine [cytosol] + H+ [cytosol] + phosphate [cytosol]
   Genes: (645462.11.peg.849 or 645462.11.peg.2667) or (645462.11.peg.848 or 645462.11.peg.2668) or (645462.11.peg.2666 or 645462.11.peg.850) or (645462.11.peg.2670 or 645462.11.peg.847)

20. L-alanyl-L-leucine transport via ABC system (ALALEUabc)
   L-alanyl-L-leucine [extracellular space] + ATP [cytosol] + H2O [cytosol] -> ADP [cytosol] + L-alanyl-L-leucine [cytosol] + H+ [cytosol] + phosphate [cytosol]
   Genes: (645462.11.peg.849 or 645462.11.peg.2667) or (645462.11.peg.848 or 645462.11.peg.2668) or (645462.11.peg.2666 or 645462.11.peg.850) or (645462.11.peg.2670 or 645462.11.peg.847)

21. L-alanyl-L-threonine transport via ABC system (ALATHRabc)
   L-alanyl-L-threonine [extracellular space] + ATP [cytosol] + H2O [cytosol] -> ADP [cytosol] + L-alanyl-L-threonine [cytosol] + H+ [cytosol] + phosphate [cytosol]
   Genes: (645462.11.peg.849 or 645462.11.peg.2667) or (645462.11.peg.848 or 645462.11.peg.2668) or (645462.11.peg.2666 or 645462.11.peg.850) or (645462.11.peg.2670 or 645462.11.peg.847)

22. L-Alanine Reversible Transport via Proton Symport (ALAt2r)
   L-alanine [extracellular space] + H+ [extracellular space] <-> L-alanine [cytosol] + H+ [cytosol]
   Genes: 645462.11.peg.1715

23. Allatoin transport in via proton symport (ALLTNt2r)
   Allantoin [extracellular space] + H+ [extracellular space] <-> Allantoin [cytosol] + H+ [cytosol]
   Genes: 645462.11.peg.1737

24. arbutin transport via PEP:Pyr PTS (ARBTpts)
   Arbutin [extracellular space] + Phosphoenolpyruvate [cytosol] -> Arbutin 6-phosphate [cytosol] + Pyruvate [cytosol]
   Genes: (645462.11.peg.388 or 645462.11.peg.810 or 645462.11.peg.3078 or 645462.11.peg.3096 or 645462.11.peg.3057) and 645462.11.peg.2753 and (645462.11.peg.388 or 645462.11.peg.810 or 645462.11.peg.3078 or 645462.11.peg.3096 or 645462.11.peg.3057) and (645462.11.peg.388 or 645462.11.peg.810 or 645462.11.peg.3078 or 645462.11.peg.3096 or 645462.11.peg.3057)

25. L-arabinose transport via ABC system (ARBabc), EC 3.6.3.17
   L-arabinose [extracellular space] + ATP [cytosol] + H2O [cytosol] -> ADP [cytosol] + L-arabinose [cytosol] + H+ [cytosol] + phosphate [cytosol]
   Genes: 645462.11.peg.2450

26. L-arginine transport via ABC system (ARGabc), EC 3.6.3.21
   L-arginine [extracellular space] + ATP [cytosol] + H2O [cytosol] -> ADP [cytosol] + L-arginine [cytosol] + H+ [cytosol] + phosphate [cytosol]
   Genes: 645462.3.731_30.peg or 645462.3.732_30.peg

27. Y+Lat2 Utilized Transport (r1667)
   L-arginine [extracellular space] + Ornithine [cytosol] <-> L-arginine [cytosol] + Ornithine [extracellular space]
   Genes: 645462.3.1709.peg or 645462.3.3020.peg

28. L-asparagine reversible transport via proton symport (ASNt2r)
   L-asparagine [extracellular space] + H+ [extracellular space] <-> L-asparagine [cytosol] + H+ [cytosol]

29. arsenite transport via diffusion (ASO3t)
   arsenite [extracellular space] <-> arsenite [cytosol]
   Genes: 645462.11.peg.1714

30. Arsenate transport via permease (ASO4t)
   arsenate [extracellular space] <-> arsenate [cytosol]
   Genes: 645462.11.peg.1714

31. L-aspartate reversible transport via proton symport (ASPt2r)
   L-aspartate [extracellular space] + H+ [extracellular space] <-> L-aspartate [cytosol] + H+ [cytosol]

32. Transport of (R)-3-hydroxybutanoate [extraorganism-cytosol](passive) (BHBtp)
   (R)-3-hydroxybutyrate [extracellular space] <-> (R)-3-hydroxybutyrate [cytosol]
   Genes: 645462.11.peg.795 or 645462.11.peg.2676

33. butanesulfonate transport via ABC system (BUTSO3abc)
   ATP [cytosol] + butanesulfonate [extracellular space] + H2O [cytosol] -> ADP [cytosol] + butanesulfonate [cytosol] + H+ [cytosol] + phosphate [cytosol]
   Genes: (645462.11.peg.1417 or 645462.11.peg.2348 or 645462.11.peg.2941) and (645462.11.peg.1415 or 645462.11.peg.2943) and (645462.11.peg.1416 or 645462.11.peg.2942 or 645462.11.peg.922)

34. Butyrate Transport via Proton Symport, Reversible (BUTt2r)
   Butyrate [extracellular space] + H+ [extracellular space] <-> Butyrate [cytosol] + H+ [cytosol]

35. Calcium transport via proton antiport, irreversible (CAt4i)
   calcium(2+) [extracellular space] + H+ [cytosol] -> calcium(2+) [cytosol] + H+ [extracellular space]

36. Cob(1)alamin transport via ABC system (CBL1abc), EC 3.6.3.33
   ATP [cytosol] + Cob(I)alamin [extracellular space] + H2O [cytosol] -> ADP [cytosol] + Cob(I)alamin [cytosol] + H+ [cytosol] + phosphate [cytosol]
   Genes: 645462.11.peg.2949 and (645462.11.peg.2950 or 645462.11.peg.2952) and 645462.11.peg.2953

37. Cob(II)alamin transport via ABC system (CBL2abc)
   ATP [cytosol] + Cob(II)alamin [extracellular space] + H2O [cytosol] -> ADP [cytosol] + Cob(II)alamin [cytosol] + H+ [cytosol] + phosphate [cytosol]
   Genes: 645462.11.peg.2949 and (645462.11.peg.2950 or 645462.11.peg.2952) and 645462.11.peg.2953

38. cadmium transport out via ABC system (CD2abc1), EC 3.6.3.3, 3.6.3.46
   ATP [cytosol] + Cadmium [cytosol] + H2O [cytosol] -> ADP [cytosol] + Cadmium [extracellular space] + H+ [cytosol] + phosphate [cytosol]
   Genes: 645462.11.peg.1651 or 645462.11.peg.562

39. cellobiose transport via PEPPyr PTS (CELBpts)
   cellobiose [extracellular space] + Phosphoenolpyruvate [cytosol] -> 6-Phospho-beta-D-glucosyl-(1,4)-D-glucose [cytosol] + Pyruvate [cytosol]
   Genes: (645462.11.peg.3685 or 645462.11.peg.1615 or 645462.11.peg.151 or 645462.11.peg.2898 or 645462.11.peg.3041 or 645462.11.peg.3427) or ((645462.11.peg.3682 or 645462.11.peg.855 or 645462.11.peg.2897 or 645462.11.peg.3040 or 645462.11.peg.3687 or 645462.11.peg.3426 or 645462.11.peg.3001 or 645462.11.peg.152) and (645462.11.peg.2894 or 645462.11.peg.3684 or 645462.11.peg.3039 or 645462.11.peg.150 or 645462.11.peg.3428 or 645462.11.peg.856))

40. L-cysteinylglycine transport via ABC system (CGLYabc)
   ATP [cytosol] + L-cysteinylglycine [extracellular space] + H2O [cytosol] -> ADP [cytosol] + L-cysteinylglycine [cytosol] + H+ [cytosol] + phosphate [cytosol]
   Genes: (645462.11.peg.849 or 645462.11.peg.2667) or (645462.11.peg.848 or 645462.11.peg.2668) or (645462.11.peg.2666 or 645462.11.peg.850) or (645462.11.peg.2670 or 645462.11.peg.847)

41. methanethiol diffusion (CH4St)
   Methanethiol [cytosol] <-> Methanethiol [extracellular space]

42. CO2 Transporter via Diffusion (CO2t)
   CO2 [extracellular space] <-> CO2 [cytosol]

43. cobalt transport in/out via permease (no H+) (COBALTt5)
   Co2+ [cytosol] <-> Co2+ [extracellular space]
   Genes: 645462.11.peg.1860 or 645462.11.peg.2109

44. chromate transport out via proton antiport (CRO4t3)
   chromate [cytosol] + H+ [extracellular space] <-> chromate [extracellular space] + H+ [cytosol]
   Genes: 645462.11.peg.3317 or 645462.11.peg.3318

45. cytosine transport in via proton symport (CSNt2)
   cytosine [extracellular space] + H+ [extracellular space] -> cytosine [cytosol] + H+ [cytosol]
   Genes: (645462.11.peg.2737) or 645462.11.peg.1737

46. L-cysteine reversible transport via proton symport (CYSt2r)
   L-cysteine [extracellular space] + H+ [extracellular space] <-> L-cysteine [cytosol] + H+ [cytosol]

47. D-Alanine Transport via Proton Symport (DALAt2r)
   D-alanine [extracellular space] + H+ [extracellular space] <-> D-alanine [cytosol] + H+ [cytosol]
   Genes: 645462.11.peg.1715

48. 2-dehydro-3-deoxy-D-gluconate transport via proton symport, reversible (DDGLCNt2r)
   2-Dehydro-3-deoxy-D-gluconate [extracellular space] + H+ [extracellular space] <-> 2-Dehydro-3-deoxy-D-gluconate [cytosol] + H+ [cytosol]
   Genes: 645462.11.peg.2884 or 645462.11.peg.2958

49. Gemcitabine (2,2-difluorodeoxycytidine) Purine nucleoside ABC transporter (DFDCYTDabc)
   ATP [cytosol] + Gemcitabine [extracellular space] + H2O [cytosol] -> ADP [cytosol] + Gemcitabine [cytosol] + H+ [cytosol] + phosphate [cytosol]

50. 2,2-Difluorodeoxyuridine export (DFDURIte)
   2,2-Difluorodeoxyuridine [cytosol] -> 2,2-Difluorodeoxyuridine [extracellular space]

51. 5,6-Dihydro 5-Fluoro Uracil Transport via Faciliated Diffusion (DH5FURAt)
   5,6-Dihydro-5-fluorouracil [extracellular space] <-> 5,6-Dihydro-5-fluorouracil [cytosol]
   Genes: 645462.3.3140.peg

52. Deoxyribose transport via ABC system (DRIBabc)
   ATP [cytosol] + 2-deoxy-D-ribose [extracellular space] + H2O [cytosol] -> ADP [cytosol] + 2-deoxy-D-ribose [cytosol] + H+ [cytosol] + phosphate [cytosol]
   Genes: (645462.11.peg.1601 or 645462.11.peg.324) and (645462.11.peg.1599 or 645462.11.peg.325) and (645462.11.peg.1600 or 645462.11.peg.326)

53. D-Lactate Transport via Proton Symport (D_LACt2)
   H+ [extracellular space] + D-lactate [extracellular space] <-> H+ [cytosol] + D-lactate [cytosol]

54. Ethanolamine transport in via proton symport (ETHAt2)
   Ethanolamine [extracellular space] + H+ [extracellular space] -> Ethanolamine [cytosol] + H+ [cytosol]
   Genes: 645462.11.peg.1905 or 645462.11.peg.732

55. ethanesulfonate transport via ABC system (ETHSO3abc)
   ATP [cytosol] + ethanesulfonate [extracellular space] + H2O [cytosol] -> ADP [cytosol] + ethanesulfonate [cytosol] + H+ [cytosol] + phosphate [cytosol]
   Genes: (645462.11.peg.1417 or 645462.11.peg.2348 or 645462.11.peg.2941) and (645462.11.peg.1415 or 645462.11.peg.2943) and (645462.11.peg.1416 or 645462.11.peg.2942 or 645462.11.peg.922)

56. ethanol reversible transport via proton symport (ETOHt2r)
   Ethanol [extracellular space] + H+ [extracellular space] <-> Ethanol [cytosol] + H+ [cytosol]

57. iron (II) transport via ABC system (FE2abc)
   ATP [cytosol] + Fe2+ [extracellular space] + H2O [cytosol] -> ADP [cytosol] + Fe2+ [cytosol] + H+ [cytosol] + phosphate [cytosol]
   Genes: 645462.11.peg.3289 or 645462.11.peg.1454 or 645462.11.peg.1412

58. iron (III) transport via ABC system (FE3abc), EC 3.6.3.30
   ATP [cytosol] + Fe3+ [extracellular space] + H2O [cytosol] -> ADP [cytosol] + Fe3+ [cytosol] + H+ [cytosol] + phosphate [cytosol]

59. Ferrichrome transport via ABC module (FECRMabc)
   ATP [cytosol] + Ferrichrome [extracellular space] + H2O [cytosol] -> ADP [cytosol] + Ferrichrome [cytosol] + H+ [cytosol] + phosphate [cytosol]
   Genes: 645462.11.peg.1664 and 645462.11.peg.1663 and (645462.11.peg.1662 or 645462.11.peg.1661)

60. Folate Transport by ABCa11 (FOLABCCte)
   ATP [cytosol] + Folate [cytosol] + H2O [cytosol] -> ADP [cytosol] + Folate [extracellular space] + H+ [cytosol] + phosphate [cytosol]
   Genes: 645462.3.113_27.peg

61. formate transport via diffusion (FORt)
   Formate [extracellular space] <-> Formate [cytosol]

62. D-fructose transport via PEP:Pyr PTS (FRUpts)
   D-Fructose [extracellular space] + Phosphoenolpyruvate [cytosol] -> D-Fructose 1-phosphate [cytosol] + Pyruvate [cytosol]
   Genes: 645462.11.peg.2753 and (645462.11.peg.2255 or 645462.11.peg.226 or 645462.11.peg.3105 or 645462.11.peg.2560) and (645462.11.peg.227 or 645462.11.peg.2968 or 645462.11.peg.2255 or 645462.11.peg.3105 or 645462.11.peg.2560) and (645462.11.peg.2255 or 645462.11.peg.2969 or 645462.11.peg.2483 or 645462.11.peg.225 or 645462.11.peg.3105 or 645462.11.peg.2560)

63. Galactitol transport via PEP:Pyr PTS (GALTpts)
   galactitol [extracellular space] + Phosphoenolpyruvate [cytosol] -> Galactitol 1-phosphate [cytosol] + Pyruvate [cytosol]
   Genes: (645462.11.peg.45 or 645462.11.peg.2266 or 645462.11.peg.2304) and 645462.11.peg.2753 and (645462.11.peg.44 or 645462.11.peg.2267 or 645462.11.peg.2305 or 645462.11.peg.1011) and (645462.11.peg.2306 or 645462.11.peg.2268 or 645462.11.peg.43)

64. D-glucosamine transport via PEP:Pyr PTS (GAMpts)
   D-Glucosamine [extracellular space] + Phosphoenolpyruvate [cytosol] -> D-Glucosamine 6-phosphate [cytosol] + Pyruvate [cytosol]
   Genes: 645462.11.peg.2753

65. D-glucose transport via ABC system (GLCabc), EC 3.6.3.17
   ATP [cytosol] + D-glucose [extracellular space] + H2O [cytosol] -> ADP [cytosol] + D-glucose [cytosol] + H+ [cytosol] + phosphate [cytosol]
   Genes: 645462.11.peg.2450

66. D-glucose transport via PEP:Pyr PTS (GLCpts)
   D-glucose [extracellular space] + Phosphoenolpyruvate [cytosol] -> D-Glucose 6-phosphate [cytosol] + Pyruvate [cytosol]
   Genes: (645462.11.peg.2663 and 645462.11.peg.2663 and 645462.11.peg.2753 and (645462.11.peg.3010 or 645462.11.peg.2509 or 645462.11.peg.3063 or 645462.11.peg.2980)) or ((645462.11.peg.1258 or 645462.11.peg.3013 or 645462.11.peg.2507 or 645462.11.peg.2983) and (645462.11.peg.1258 or 645462.11.peg.3013 or 645462.11.peg.2507 or 645462.11.peg.2983)) or (645462.11.peg.2663 and 645462.11.peg.2663 and (645462.11.peg.3010 or 645462.11.peg.2509 or 645462.11.peg.3063 or 645462.11.peg.2980))

67. L-glutamate transport via proton symport, reversible (GLUt2r)
   L-glutamate [extracellular space] + H+ [extracellular space] <-> L-glutamate [cytosol] + H+ [cytosol]
   Genes: 645462.11.peg.2690

68. Glycyl-L-asparagine transport via ABC system (GLYASNabc)
   ATP [cytosol] + Glycyl-L-asparagine [extracellular space] + H2O [cytosol] -> ADP [cytosol] + Glycyl-L-asparagine [cytosol] + H+ [cytosol] + phosphate [cytosol]
   Genes: (645462.11.peg.849 or 645462.11.peg.2667) or (645462.11.peg.848 or 645462.11.peg.2668) or (645462.11.peg.2666 or 645462.11.peg.850) or (645462.11.peg.2670 or 645462.11.peg.847)

69. Glycyl-L-aspartate transport via ABC system (GLYASPabc)
   ATP [cytosol] + Glycyl-L-aspartate [extracellular space] + H2O [cytosol] -> ADP [cytosol] + Glycyl-L-aspartate [cytosol] + H+ [cytosol] + phosphate [cytosol]
   Genes: (645462.11.peg.849 or 645462.11.peg.2667) or (645462.11.peg.848 or 645462.11.peg.2668) or (645462.11.peg.2666 or 645462.11.peg.850) or (645462.11.peg.2670 or 645462.11.peg.847)

70. Glycine betaine transport via ABC system (GLYBabc)
   ATP [cytosol] + glycine betaine [extracellular space] + H2O [cytosol] -> ADP [cytosol] + glycine betaine [cytosol] + H+ [cytosol] + phosphate [cytosol]
   Genes: 645462.11.peg.3224 or 645462.11.peg.898

71. Glycine betaine transport via proton symport, reversible (GLYBt2r)
   glycine betaine [extracellular space] + H+ [extracellular space] <-> glycine betaine [cytosol] + H+ [cytosol]

72. sn-Glycerol 3-phosphate transport via ABC system (GLYC3Pabc), EC 3.6.3.20
   ATP [cytosol] + Glycerol 3-phosphate [extracellular space] + H2O [cytosol] -> ADP [cytosol] + Glycerol 3-phosphate [cytosol] + H+ [cytosol] + phosphate [cytosol]
   Genes: 645462.11.peg.3396 or (645462.11.peg.737 or 645462.11.peg.3395)

73. Gly-Cys ABC transporter (GLYCYSabc)
   ATP [cytosol] + Gly-Cys [extracellular space] + H2O [cytosol] -> ADP [cytosol] + Gly-Cys [cytosol] + H+ [cytosol] + phosphate [cytosol]
   Genes: (645462.11.peg.849 or 645462.11.peg.2667) or (645462.11.peg.848 or 645462.11.peg.2668) or (645462.11.peg.2666 or 645462.11.peg.850) or (645462.11.peg.2670 or 645462.11.peg.847)

74. Glycyl-L-glutamine transport via ABC system (GLYGLNabc)
   ATP [cytosol] + Glycyl-L-glutamine [extracellular space] + H2O [cytosol] -> ADP [cytosol] + Glycyl-L-glutamine [cytosol] + H+ [cytosol] + phosphate [cytosol]
   Genes: (645462.11.peg.849 or 645462.11.peg.2667) or (645462.11.peg.848 or 645462.11.peg.2668) or (645462.11.peg.2666 or 645462.11.peg.850) or (645462.11.peg.2670 or 645462.11.peg.847)

75. Glycyl-L-glutamate transport via ABC system (GLYGLUabc)
   ATP [cytosol] + Glycyl-L-glutamate [extracellular space] + H2O [cytosol] -> ADP [cytosol] + Glycyl-L-glutamate [cytosol] + H+ [cytosol] + phosphate [cytosol]
   Genes: (645462.11.peg.849 or 645462.11.peg.2667) or (645462.11.peg.848 or 645462.11.peg.2668) or (645462.11.peg.2666 or 645462.11.peg.850) or (645462.11.peg.2670 or 645462.11.peg.847)

76. Transport of Glycylleucine by the Apical Pept1 Amino Acid Transporters (GLYLEUPEPT1tc)
   Glycylleucine [extracellular space] + H+ [extracellular space] -> Glycylleucine [cytosol] + H+ [cytosol]
   Genes: (645462.11.peg.849 or 645462.11.peg.2667) or (645462.11.peg.848 or 645462.11.peg.2668) or (645462.11.peg.2666 or 645462.11.peg.850) or (645462.11.peg.2670 or 645462.11.peg.847)

77. Glycyl-L-methionine transport via ABC system (GLYMETabc)
   ATP [cytosol] + Glycyl-L-methionine [extracellular space] + H2O [cytosol] -> ADP [cytosol] + Glycyl-L-methionine [cytosol] + H+ [cytosol] + phosphate [cytosol]
   Genes: (645462.11.peg.849 or 645462.11.peg.2667) or (645462.11.peg.848 or 645462.11.peg.2668) or (645462.11.peg.2666 or 645462.11.peg.850) or (645462.11.peg.2670 or 645462.11.peg.847)

78. Glycyl-L-phenylalanine transport via ABC system (GLYPHEabc)
   ATP [cytosol] + Glycylphenylalanine [extracellular space] + H2O [cytosol] -> ADP [cytosol] + Glycylphenylalanine [cytosol] + H+ [cytosol] + phosphate [cytosol]
   Genes: (645462.11.peg.849 or 645462.11.peg.2667) or (645462.11.peg.848 or 645462.11.peg.2668) or (645462.11.peg.2666 or 645462.11.peg.850) or (645462.11.peg.2670 or 645462.11.peg.847)

79. Glycyl-L-proline transport via ABC system (GLYPROabc)
   ATP [cytosol] + Glycylproline [extracellular space] + H2O [cytosol] -> ADP [cytosol] + Glycylproline [cytosol] + H+ [cytosol] + phosphate [cytosol]
   Genes: (645462.11.peg.849 or 645462.11.peg.2667) or (645462.11.peg.848 or 645462.11.peg.2668) or (645462.11.peg.2666 or 645462.11.peg.850) or (645462.11.peg.2670 or 645462.11.peg.847)

80. Glycyl-L-tyrosine transport via ABC system (GLYTYRabc)
   ATP [cytosol] + Glycyl-L-tyrosine [extracellular space] + H2O [cytosol] -> ADP [cytosol] + Glycyl-L-tyrosine [cytosol] + H+ [cytosol] + phosphate [cytosol]
   Genes: (645462.11.peg.849 or 645462.11.peg.2667) or (645462.11.peg.848 or 645462.11.peg.2668) or (645462.11.peg.2666 or 645462.11.peg.850) or (645462.11.peg.2670 or 645462.11.peg.847)

81. Glycine Reversible Transport via Proton Symport (GLYt2r)
   Glycine [extracellular space] + H+ [extracellular space] <-> Glycine [cytosol] + H+ [cytosol]

82. H2O Transport via Diffusion (H2Ot)
   H2O [extracellular space] <-> H2O [cytosol]

83. hydrogen transport (H2td)
   Hydrogen [cytosol] <-> Hydrogen [extracellular space]

84. hexanesulfonate transport via ABC system (HEXSabc)
   ATP [cytosol] + H2O [cytosol] + hexanesulfonate [extracellular space] -> ADP [cytosol] + H+ [cytosol] + hexanesulfonate [cytosol] + phosphate [cytosol]
   Genes: (645462.11.peg.1417 or 645462.11.peg.2348 or 645462.11.peg.2941) and (645462.11.peg.1415 or 645462.11.peg.2943) and (645462.11.peg.1416 or 645462.11.peg.2942 or 645462.11.peg.922)